Pathway: Arginine and proline metabolism - Psychrobacter sp. YP14
KEGG pathway psyy00330
Organism: Psychrobacter sp. YP14 (Prokaryotes > Bacteria > other Gammaproteobacteria > Psychrobacter)
The steps and any description are KEGG's general ones. This genome's genes are matched to them by orthology.
Class: Metabolism > Amino acid metabolism

Proline biosynthesis, glutamate => proline (module M00015, complete in this genome)
1) L-Glutamate => L-Glutamyl 5-phosphate. ATP + L-Glutamate <=> ADP + L-Glutamyl 5-phosphate (R00239, EC 2.7.2.11). Catalysed by glutamate 5-kinase: DLE54_07390.
2) L-Glutamyl 5-phosphate => L-Glutamate 5-semialdehyde. L-Glutamate 5-semialdehyde + Orthophosphate + NADP+ <=> L-Glutamyl 5-phosphate + NADPH + H+ (R03313, EC 1.2.1.41). Catalysed by glutamate-5-semialdehyde dehydrogenase: DLE54_09915.
3) L-Glutamate 5-semialdehyde <=> (S)-1-Pyrroline-5-carboxylate. L-Glutamate 5-semialdehyde <=> (S)-1-Pyrroline-5-carboxylate + H2O (R03314). Non-enzymatic.
4) (S)-1-Pyrroline-5-carboxylate <=> L-Proline. L-Proline + NADP+ <=> (S)-1-Pyrroline-5-carboxylate + NADPH + H+ (R01251, EC 1.5.1.2). Catalysed by pyrroline-5-carboxylate reductase: DLE54_01700.

Proline degradation, proline => glutamate (module M00970, complete in this genome)
1) L-Proline => (S)-1-Pyrroline-5-carboxylate. L-Proline + Quinone <=> (S)-1-Pyrroline-5-carboxylate + Hydroquinone (R01253, EC 1.5.5.2). Catalysed by RHH-type transcriptional regulator, proline utilization regulon repressor / proline dehydrogenase / delta 1-pyrroline-5-carboxylate dehydrogenase: DLE54_07205.
2) (S)-1-Pyrroline-5-carboxylate <=> L-Glutamate 5-semialdehyde. L-Glutamate 5-semialdehyde <=> (S)-1-Pyrroline-5-carboxylate + H2O (R03314). Non-enzymatic.
3) L-Glutamate 5-semialdehyde => L-Glutamate. L-Glutamate 5-semialdehyde + NADP+ + H2O <=> L-Glutamate + NADPH + H+ (R13148, EC 1.2.1.88). Catalysed by RHH-type transcriptional regulator, proline utilization regulon repressor / proline dehydrogenase / delta 1-pyrroline-5-carboxylate dehydrogenase: DLE54_07205.

Further reactions
* N-Acetylputrescine => N4-Acetylaminobutanal. N-Acetylputrescine + H2O + Oxygen <=> N4-Acetylaminobutanal + Ammonia + Hydrogen peroxide (R04025, EC 1.4.3.4). Catalysed by monoamine oxidase: DLE54_11440.
* (S)-1-Pyrroline-5-carboxylate <=> L-Proline. L-Proline + NAD+ <=> (S)-1-Pyrroline-5-carboxylate + NADH + H+ (R01248, EC 1.5.1.2). Catalysed by pyrroline-5-carboxylate reductase: DLE54_01700.
* L-Ornithine => Putrescine. L-Ornithine <=> Putrescine + CO2 (R00670, EC 4.1.1.17). Catalysed by ornithine decarboxylase: DLE54_05730.
* 4-Guanidinobutanamide => 4-Guanidinobutanoate. 4-Guanidinobutanamide + H2O <=> 4-Guanidinobutanoate + Ammonia (R03180, EC 3.5.1.4). Catalysed by amidase: DLE54_03235.
* Carboxyspermidine => Spermidine. Carboxyspermidine <=> Spermidine + CO2 (R09081, EC 4.1.1.96). Catalysed by carboxynorspermidine decarboxylase: nspC (DLE54_07980).
* L-Glutamate 5-semialdehyde => L-Glutamate. L-Glutamate 5-semialdehyde + NAD+ + H2O <=> L-Glutamate + NADH + H+ (R00245, EC 1.2.1.88). Catalysed by RHH-type transcriptional regulator, proline utilization regulon repressor / proline dehydrogenase / delta 1-pyrroline-5-carboxylate dehydrogenase: DLE54_07205.
* (S)-1-Pyrroline-5-carboxylate => L-Glutamate. (S)-1-Pyrroline-5-carboxylate + NAD+ + 2 H2O <=> L-Glutamate + NADH + H+ (R00707, EC 1.2.1.88). Catalysed by RHH-type transcriptional regulator, proline utilization regulon repressor / proline dehydrogenase / delta 1-pyrroline-5-carboxylate dehydrogenase: DLE54_07205.
* L-Proline => Hydroxyproline. L-Proline + 2-Oxoglutarate + Oxygen <=> Hydroxyproline + Succinate + CO2 (R01252, EC 1.14.11.2). Catalysed by prolyl 4-hydroxylase: DLE54_08740.
* L-1-Pyrroline-3-hydroxy-5-carboxylate => Hydroxyproline. Hydroxyproline + NAD+ <=> L-1-Pyrroline-3-hydroxy-5-carboxylate + NADH + H+ (R03291, EC 1.5.1.2). Catalysed by pyrroline-5-carboxylate reductase: DLE54_01700.
* L-1-Pyrroline-3-hydroxy-5-carboxylate => Hydroxyproline. Hydroxyproline + NADP+ <=> L-1-Pyrroline-3-hydroxy-5-carboxylate + NADPH + H+ (R03293, EC 1.5.1.2). Catalysed by pyrroline-5-carboxylate reductase: DLE54_01700.
* L-4-Hydroxyglutamate semialdehyde => L-erythro-4-Hydroxyglutamate. L-erythro-4-Hydroxyglutamate + NADH + H+ <=> L-4-Hydroxyglutamate semialdehyde + NAD+ + H2O (R05051, EC 1.2.1.88). Catalysed by RHH-type transcriptional regulator, proline utilization regulon repressor / proline dehydrogenase / delta 1-pyrroline-5-carboxylate dehydrogenase: DLE54_07205.
* L-1-Pyrroline-3-hydroxy-5-carboxylate => L-erythro-4-Hydroxyglutamate. L-1-Pyrroline-3-hydroxy-5-carboxylate + NAD+ + 2 H2O <=> L-erythro-4-Hydroxyglutamate + NADH + H+ (R04444, EC 1.2.1.88). Catalysed by RHH-type transcriptional regulator, proline utilization regulon repressor / proline dehydrogenase / delta 1-pyrroline-5-carboxylate dehydrogenase: DLE54_07205.
* L-1-Pyrroline-3-hydroxy-5-carboxylate => L-erythro-4-Hydroxyglutamate. L-1-Pyrroline-3-hydroxy-5-carboxylate + NADP+ + 2 H2O <=> L-erythro-4-Hydroxyglutamate + NADPH + H+ (R04445, EC 1.2.1.88). Catalysed by RHH-type transcriptional regulator, proline utilization regulon repressor / proline dehydrogenase / delta 1-pyrroline-5-carboxylate dehydrogenase: DLE54_07205.
* Carboxynorspermidine => Norspermidine. Carboxynorspermidine <=> Norspermidine + CO2 (R09082, EC 4.1.1.96). Catalysed by carboxynorspermidine decarboxylase: nspC.

Modules complete in this genome
* Proline biosynthesis, glutamate => proline (M00015)
* Proline degradation, proline => glutamate (M00970)
